iCTH665 (maranasgroup/iCTH669), a genome-scale metabolic model of an organism or community that the file does not name: subsystems with one or two reactions
The model file names no subsystems; reactions are grouped by the subsystem or pathway that their identifiers have in BiGG, VMH, KEGG or MetaCyc, so a group may be only a fragment of its pathway.

Glycolysis / Gluconeogenesis;Alanine and aspartate metabolism
1. Pyruvate dehydrogenase (acetyl-transferring) (PDHam1hi), EC 1.2.4.1, 2.2.1.6, 4.1.1.1
   H plus c + Pyruvate_c + TPP_c -> 2 Hydroxyethyl ThPP c + CO2_c  (cytosol)
   Genes: GenBank_acetolactate_synthase,_large_subunit,_biosynthetic_type_Clo1313_0099 or GenBank_acetolactate_synthase,_small_subunit_Clo1313_0100 or GenBank_acetolactate_synthase,_large_subunit,_biosynthetic_type_Clo1313_0305

Aminosugars metabolism
1. Beta-N-acetylhexosaminidase, cytosol (AHEXASE3), EC 3.2.1.52
   Chitobiose_c + H2O_c -> 2 N Acetyl D glucosamine c  (cytosol)
   Genes: GenBank_glycoside_hydrolase_family_3_domain_protein_Clo1313_1904

UREA CYCLE
1. Urease (UREA), EC 3.5.1.5
   H2O_c + 2 H plus c + Urea_c -> CO2_c + 2 NH3_c  (cytosol)
   Genes: GenBank_urease,_alpha_subunit_Clo1313_2490 and GenBank_urease,_beta_subunit_Clo1313_2491 and GenBank_urease,_gamma_subunit_Clo1313_2492

Nitrite metabolism
1. Hydroxylamine reductase (HAMR), EC 1.7.1.10, 1.7.99.1
   H2O_c + NAD_c + NH3_c <-> 2 H plus c + Hydroxylamine_c + NADH_c  (cytosol)
   Genes: GenBank_hybrid_cluster_protein_Clo1313_2198

Alanine, aspartate and glutamate metabolism
1. Alanine glyoxylate aminotransferase (AGT), EC 2.6.1.44
   L Alanine c + Glyoxalate_c <-> Glycine_c + Pyruvate_c  (cytosol)
   Genes: GenBank_Alanine____glyoxylate_transaminase_Clo1313_1964

Nucleotides
1. Sulfate adenylyltransferase (SADT), EC 2.7.7.4
   ATP_c + H plus c + Sulfate_c -> APS_c + PPi_c  (cytosol)
   Genes: GenBank_sulfate_adenylyltransferase,_large_subunit_Clo1313_0120 or GenBank_phosphoadenosine_phosphosulfate_reductase_Clo1313_0119
2. Nucleoside-diphosphate kinase (ATP:dIDP) (NDPK10), EC 2.7.4.6
   ATP_c + dIDP_c -> ADP_c + dITP_c  (cytosol)
   Genes: GenBank_Nucleoside__diphosphate_kinase_Clo1313_1508

Nucleotide Metabolism
1. CTP synthase  NH3 (CTPS1), EC 6.3.4.2
   ATP_c + NH3_c + UTP_c -> ADP_c + CTP_c + 2 H plus c + Phosphate_c  (cytosol)
   Genes: GenBank_CTP_synthase_Clo1313_2597

Glyoxylate Metabolism
1. Glycolate dehydrogenase (NAD) (GLYCLTDx), EC 1.1.1.26, 1.1.1.29
   Glycolate_c + NAD_c <-> Glyoxalate_c + H plus c + NADH_c  (cytosol)
   Genes: GenBank_D__isomer_specific_2__hydroxyacid_dehydrogenase_NAD__binding_protein_Clo1313_1953

superpathway of L-methionine biosynthesis (by sulfhydrylation)
1. hydrogen-sulfide:NADP+ oxidoreductase (HSOR), EC 1.8.1.2
   3 H plus c + 3 NADPH_c + Sulfite_c -> 3 H2O_c + H2S_c + 3 NADP_c  (cytosol)

Sulfur metabolism
1. Sulfite reductase (ferredoxin) (SULR_ferr), EC 1.8.7.1
   6 Reducedferredoxin_c + 6 H plus c + Sulfite_c -> 6 Oxidizedferredoxin_c + 3 H2O_c + H2S_c  (cytosol)
   Genes: GenBank_nitrite_and_sulphite_reductase_4Fe__4S_region_Clo1313_0124 or GenBank_SirA__like_domain__containing_protein_Clo1313_0125

Cellulose Metabolism
1. Cellobiose phosphorylase (CEPA), EC 2.4.1.20
   CELB_c + Phosphate_c -> Glucose 1 phosphate c + D Glucose c  (cytosol)
   Genes: GenBank_glycosyltransferase_36_Clo1313_1954

Methionine and cysteine metabolism
1. O-Succinyl-L-homoserine succinate-lyase (deaminating;2-oxobutanoate-forming) (SHSL4), EC 2.5.1.48
   H2O_c + O Succinyl L homoserine c -> 2 Oxobutyrate c + H plus c + NH3_c + Succinate_c  (cytosol)
   Genes: GenBank_Cys/Met_metabolism_pyridoxal__phosphate__dependent_protein_Clo1313_0388

N-Glycan biosynthesis
1. Dolichyl-phosphate beta-D-mannosyltransferase (DOLPMT), EC 2.4.1.83
   Dolichyl phosphate c + GDP mannose c -> Dolichyl phosphate D mannose c + GDP_c  (cytosol)
   Genes: GenBank_glycosyl_transferase_family_2_Clo1313_0645 or GenBank_glycosyl_transferase_family_2_Clo1313_0648 or GenBank_glycosyl_transferase_family_2_Clo1313_0650

Methylglyoxal Metabolism
1. Methylglyoxal synthase (MGSA), EC 4.2.3.3
   Glycerone phosphate c -> 2 Oxopropanal c + Phosphate_c  (cytosol)
   Genes: GenBank_methylglyoxal_synthase_Clo1313_2136

Zeatin biosynthesis
1. delta2-isopentenyl-diphosphate:tRNA isopentenyltransferase (IPDPTA), EC 2.5.1.75
   DMAPP_c + tRNA_c <-> 6ipadtrna + PPi_c  (cytosol)
   Genes: GenBank_tRNA_delta2__isopentenylpyrophosphate_transferase_Clo1313_1447

Fatty acid activation
1. Fatty acid  CoA ligase  hexadecanoate (FACOAL160), EC 6.2.1.3
   ATP_c + CoA_c + Palmitate_c -> AMP_c + Palmitoyl CoA c + PPi_c  (cytosol)
   Genes: GenBank_AMP__dependent_synthetase_and_ligase_Clo1313_1024

Pentose and glucuronate interconversions
1. 2-Dehydro-3-deoxy-D-gluconate:NAD+ 5-oxidoreductase (2D3DGLNR), EC 1.1.1.125, 1.1.1.127
   2 keto 3 deoxygluconate c + NAD_c <-> 2 5 Diketo 3 deoxy D gluconate c + H plus c + NADH_c  (cytosol)
   Genes: GenBank_short__chain_dehydrogenase/reductase_SDR_Clo1313_0815
2. Xylitol dehydrogenase  D xyulose forming (XYLTD_D), EC 1.1.1.9, 1.1.1.14
   H plus c + NADH_c + D Lyxulose c -> NAD_c + Xylitol_c  (cytosol)
   Genes: GenBank_Alcohol_dehydrogenase_GroES_domain_protein_Clo1313_0076

Glycine, serine and threonine metabolism;Lysine biosynthesis
1. Homoserine dehydrogenase (HSDH), EC 1.1.1.3
   L Aspartate4 semialdehyde c + H plus c + NADPH_c -> L Homoserine c + NADP_c  (cytosol)
   Genes: GenBank_homoserine_dehydrogenase_Clo1313_1938 or GenBank_homoserine_dehydrogenase_Clo1313_0872

Murein Biosynthesis
1. N-Acetylneuraminate pyruvate-lyase (ACNPLYS), EC 2.5.1.56
   N Acetyl D mannosamine c + H2O_c + Phosphoenolpyruvate_c -> Neu5Ac_c + Phosphate_c  (cytosol)
   Genes: GenBank_pseudaminic_acid_synthase_Clo1313_2902 or GenBank_N__acetylneuraminate_synthase_Clo1313_0230

Pyrimidine Biosynthesis
1. Dihydoorotic acid dehydrogenase (DHORD_NAD), EC 1.3.98.1
   S Dihydroorotate c + NAD_c -> H plus c + NADH_c + Orotate_c  (cytosol)
   Genes: GenBank_dihydroorotate_dehydrogenase_family_protein_Clo1313_1270 or GenBank_Dihydroorotate_dehydrogenase,_electron_transfer_subunit,_iron__sulfur_cluster_binding_domain_Clo1313_1269

Glyoxylate and dicarboxylate metabolism
1. (R)-3-Hydroxybutanoyl-CoA:NADP+ oxidoreductase (HBCO), EC 1.1.1.36
   3 Hydroxybutanoyl CoA c + NADP_c <-> Acetoacetyl CoA c + 2 H plus c + NADPH_c  (cytosol)
   Genes: GenBank_3__oxoacyl__acyl__carrier__protein_reductase_Clo1313_1283

Urea cycle and metabolism of amino groups
1. Alpha-Aminobutyryl histidine hydrolase (AABHH), EC 3.4.13.3
   GABA_c + L Histidine c -> H2O_c + Homocarnosine_c  (cytosol)
   Genes: GenBank_aminoacyl__histidine_dipeptidase_Clo1313_0700

Energy Metabolism
1. Rubredoxin oxidoreductase (RDXR), EC 1.18.1.1, 1.18.1.3, 1.18.1.4
   H plus c + NAD_c + 2 Rubredoxin reduced <-> NADH_c + 2 Rubredoxin oxidized  (cytosol)
   Genes: GenBank_FAD__dependent_pyridine_nucleotide__disulfide_oxidoreductase_Clo1313_2033
2. Ferredoxin:nadp reductase (NFN) (FRNDPR2r), EC 1.18.1.-
   2 Reducedferredoxin_c + H plus c + NADH_c + 2 NADP_c <-> 2 Oxidizedferredoxin_c + NAD_c + 2 NADPH_c  (cytosol)
   Genes: GenBank_oxidoreductase_FAD/NADP__binding_domain_protein_Clo1313_1848

Oxidative Phosphorylation
1. Thioredoxin reductase (NADPH) (TRDR), EC 1.8.1.9
   H plus c + NADPH_c + Oxidized thioredoxin -> NADP_c + Reduced thioredoxin  (cytosol)
   Genes: GenBank_FAD__dependent_pyridine_nucleotide__disulfide_oxidoreductase_Clo1313_2617 or GenBank_FAD__dependent_pyridine_nucleotide__disulfide_oxidoreductase_Clo1313_2618

Cholesterol metabolism
1. Farnesyltranstransferase (FRTT), EC 2.5.1.29
   Farnesyldiphosphate_c + Isopentenyl diphosphate c <-> Geranylgeranyl diphosphate c + 2 H plus c + PPi_c  (cytosol)
   Genes: GenBank_Polyprenyl_synthetase_Clo1313_1390

L-lysine biosynthesis I
1. L-Aspartate-4-semialdehyde hydro-lyase (adding pyruvate and cyclizing) (ASAHL), EC 4.2.1.52, 4.3.3.7
   L Aspartate4 semialdehyde c + Pyruvate_c -> Dihydrodipicolinate_c + 2 H2O_c + H plus c  (cytosol)
   Genes: GenBank_dihydrodipicolinate_synthase_Clo1313_1254

Tryptophan metabolism
1. Aldehyde dehydrogenase  indole 3 acetaldehyde  NAD (ALDD20x), EC 1.2.1.3
   H2O_c + Indoleacetaldehyde_c + NAD_c <-> 2 H plus c + Indoleacetate_c + NADH_c  (cytosol)
   Genes: GenBank_Aldehyde_Dehydrogenase_Clo1313_2911
2. 5-Hydroxyindoleacetaldehyde:NAD+ oxidoreductase (HIALOR), EC 1.2.1.3
   5 Hydroxyindoleacetaldehyde c + H2O_c + NAD_c <-> 5 Hydroxyindoleacetate c + 2 H plus c + NADH_c  (cytosol)
   Genes: GenBank_Aldehyde_Dehydrogenase_Clo1313_2911

Urea cycle/amino group metabolism
1. Spermine synthase (SPRMS), EC 2.5.1.16, 2.5.1.22
   S Adenosylmethioninamine c + Spermidine_c <-> 5 Methylthioadenosine c + H plus c + Spermine_c  (cytosol)
   Genes: GenBank_spermidine_synthase_Clo1313_1530

Carbohydrate Metabolism
1. Acetolactate decarboxylase (ACLDC), EC 4.1.1.5
   ALCTT_c + H plus c -> CO2_c + ACTN  (cytosol)

Cofactor and Prosthetic Group Biosynthesis, Pantothenate and CoA Biosynthesis
1. ATP:pantetheine-4'-phosphate adenylyltransferase (APPAT), EC 2.7.7.3
   ATP_c + H plus c + Phosphopantetheine_c -> Dephospho CoA c + PPi_c  (cytosol)
   Genes: GenBank_pantetheine__phosphate_adenylyltransferase_Clo1313_0982

Penicillin and cephalosporin biosynthesis
1. Cephalosporin-C acetylhdrolase (CPHL), EC 3.1.1.41
   Cephalosporin C + H2O_c -> Acetate_c + Deacetylcephalosporin C + H plus c  (cytosol)
   Genes: GenBank_Cephalosporin__C_deacetylase_Clo1313_0613

Porphyrin and chlorophyll metabolism
1. Uroporphyrinogen III synthase (UPP3S_1), EC 4.2.1.75
   Hydroxymethylbilane_c -> H2O_c + UroporphyrinogenIII_c  (cytosol)
   Genes: GenBank_uroporphyrin__III_C__methyltransferase_Clo1313_0111
2. Cob(I)yrinic acid a,c-diamide adenosyltransferase (CYRDAAT), EC 2.5.1.17
   ATP_c + CobIyrinate diamide c + 2 H plus c -> Adenosyl cobyrinate diamide c + Triphosphate_c  (cytosol)
   Genes: GenBank_ATP:corrinoid_adenosyltransferase_BtuR/CobO/CobP_Clo1313_1251

Energy Production and Conversion
1. Phosphofructokinase (tagatose, CTP) (PFK_4), EC 2.7.1.11
   CTP_c + D Tagatose 6 phosphate c -> CDP_c + H plus c + D Tagatose 1 6 biphosphate c  (cytosol)
   Genes: GenBank_6__phosphofructokinase_Clo1313_0997 or GenBank_phosphofructokinase_Clo1313_1876

Lysine degradation
1. 4-Trimethylammoniobutanal:NAD+ 1-oxidoreductase (TBALOR), EC 1.2.1.3, 1.2.1.47
   4 Trimethylammoniobutanal c + H2O_c + NAD_c -> gamma butyrobetaine c + 2 H plus c + NADH_c  (cytosol)
   Genes: GenBank_Aldehyde_Dehydrogenase_Clo1313_2911

Sphingolipid metabolism
1. beta-D-Galactosyl-1,4-beta-D-glucosylceramide galactohydrolase (BGGHL), EC 3.2.1.23
   LacCer + H2O_c <-> Glucocerebroside + Galactose_c  (cytosol)
   Genes: GenBank_glycoside_hydrolase_family_2_sugar_binding_protein_Clo1313_2861

Purine metabolism (De novo)
1. Phosphoribosylamine---glycine ligase (PPRGL), EC 6.3.4.13
   ATP_c + Glycine_c + 5 Phosphoribosylamine c -> ADP_c + GAR_c + H plus c + Phosphate_c  (cytosol)
   Genes: GenBank_phosphoribosylamine/glycine_ligase_Clo1313_1013

CoA Biosynthesis
1. 4'-Phosphopantothenate:L-cysteine ligase (PPNCL3), EC 6.3.2.5
   4 phosphopantothenate c + ATP_c + L Cysteine c -> R 4 Phosphopantothenoyl L cysteine c + AMP_c + H plus c + PPi_c  (cytosol)
   Genes: GenBank_phosphopantothenoylcysteine_decarboxylase/phosphopantothenate/cysteine_ligase_Clo1313_0943

Tetrahydrobiopterin
1. 6-pyruvoyltetrahydropterin synthase (PTHPS), EC 4.2.3.12
   7 8 Dihydroneopterin 3 triphosphate c -> 6 Pyruvoyltetrahydropterin c + Triphosphate_c  (cytosol)
   Genes: GenBank_6__pyruvoyl_tetrahydropterin_synthase_and_hypothetical_protein_Clo1313_0657

gallate degradation II
1. [unnamed] (R04399), EC 4.2.1.-
   4-Carboxy-4-hydroxy-2-oxoadipate <-> 4-Carboxy-2-hydroxy-cis,cis-muconate + H2O_c  (cytosol)
   Genes: GenBank_polysaccharide_biosynthesis_protein_CapD_Clo1313_2997 or GenBank_polysaccharide_biosynthesis_protein_CapD_Clo1313_0239 or GenBank_polysaccharide_biosynthesis_protein_CapD_Clo1313_2905

Riboflavin metabolism
1. 6,7-Dimethyl-8-(1-D-ribityl)lumazine:6,7-dimethyl-8-(1-D-ribityl) lumazine 2,3-butanediyltransferase (DLDLBT), EC 2.5.1.78
   4 1 D Ribitylamino 5 aminouracil c + 3 4 dihydroxy 2 butanone4 phosphate c -> 6 7 Dimethyl 8 1 D ribityllumazine c + 2 H2O_c + Phosphate_c  (cytosol)
   Genes: GenBank_6,7__dimethyl__8__ribityllumazine_synthase_Clo1313_2124
2. FAD diphosphatase (FADDP), EC 3.6.1.18, 3.6.1.9
   FAD_c + H2O_c -> AMP_c + FMN_c + 2 H plus c  (cytosol)
   Genes: GenBank_MazG_family_protein_Clo1313_0245

lactose degradation II
1. 3-Ketolactose galactohydrolase (KLCGH), EC 3.2.1.23
   3-Ketolactose + H2O_c <-> 3-Keto-beta-D-galactose + D Glucose c  (cytosol)
   Genes: GenBank_glycoside_hydrolase_family_2_sugar_binding_protein_Clo1313_2861

Tyrosine metabolism
1. 3,4-Dihydroxyphenylethyleneglycol NAD+ oxidoreductase (34DHOXPEGOX), EC 1.1.1.1
   3 4 Dihydroxyphenylethyleneglycol c + NAD_c <-> 3 4 Dihydroxymandelaldehyde c + H plus c + NADH_c  (cytosol)
   Genes: GenBank_iron__containing_alcohol_dehydrogenase_Clo1313_1798

Cyanoamino acid metabolism
1. Cyanoglycoside glucohydrolase (CGGH), EC 3.2.1.21
   Cyanoglycoside + H2O_c -> Cyanohydrin + D Glucose c  (cytosol)
   Genes: GenBank_glycoside_hydrolase_family_3_domain_protein_Clo1313_1002 or GenBank_glycoside_hydrolase_family_2_sugar_binding_protein_Clo1313_2861 or GenBank_Beta__glucosidase_Clo1313_0820

Stilbene, coumarine and lignin biosynthesis
1. Beta-D-Glucosyl-2-coumarinate glucohydrolase (BDG2HCGHD), EC 3.2.1.21
   beta D Glucosyl 2 coumarinate c + H2O_c <-> 2 Coumarinate c + D Glucose c  (cytosol)
   Genes: GenBank_glycoside_hydrolase_family_3_domain_protein_Clo1313_1002 or GenBank_glycoside_hydrolase_family_2_sugar_binding_protein_Clo1313_2861 or GenBank_Beta__glucosidase_Clo1313_0820

Benzoate degradation
1. R05078 (PP2MO), EC 4.2.1.-
   Parapyruvate <-> 4-Methylene-2-oxoglutarate + H2O_c  (cytosol)
   Genes: GenBank_polysaccharide_biosynthesis_protein_CapD_Clo1313_2997 or GenBank_polysaccharide_biosynthesis_protein_CapD_Clo1313_0239 or GenBank_polysaccharide_biosynthesis_protein_CapD_Clo1313_2905
2. Enoyl CoA hydratase bacterial (ECOAH2c2), EC 4.2.1.-
   6-Carboxyhex-2-enoyl-CoA + H2O_c <-> 3 Hydroxypimelyl CoA c  (cytosol)
   Genes: GenBank_polysaccharide_biosynthesis_protein_CapD_Clo1313_2997 or GenBank_polysaccharide_biosynthesis_protein_CapD_Clo1313_0239 or GenBank_polysaccharide_biosynthesis_protein_CapD_Clo1313_2905

Respiration
1. reduced ferredoxin:dinitrogen oxidoreductase (ATP-hydrolysing) (NO2OR), EC 1.18.6.1
   16 ATP_c + 8 Reducedferredoxin_c + 16 H2O_c + N2_c -> 16 ADP_c + 8 Oxidizedferredoxin_c + hydrogen gas + 6 H plus c + 2 NH3_c + 16 Phosphate_c  (cytosol)
   Genes: GenBank_oxidoreductase/nitrogenase_component_1_Clo1313_2331 or GenBank_oxidoreductase/nitrogenase_component_1_Clo1313_2332

Aminobenzoate degradation
1. 4-sulfomuconolactone sulfohydrolase (SMLSHL), EC 3.1.1.-, 3.1.1.92
   4-Sulfolactone + H2O_c <-> Maleylacetate + H plus c + Sulfite_c  (cytosol)
   Genes: GenBank_esterase/lipase_Clo1313_1073
2. cyclopropanecarboxylate:CoA ligase (CPCOAL), EC 6.2.1.-
   ATP_c + CoA_c + Cyclopropanecarboxylate_c -> ADP_c + Cyclopropanecarboxyl CoA c + Phosphate_c  (cytosol)
   Genes: GenBank_AMP__dependent_synthetase_and_ligase_Clo1313_2099 or GenBank_AMP__dependent_synthetase_and_ligase_Clo1313_1994 or GenBank_AMP__dependent_synthetase_and_ligase_Clo1313_0677 or GenBank_amino_acid_adenylation_domain_protein_Clo1313_2577

Cofactor biosynthesis: Vitamin B6
1. 4-hydroxythreonine-4-phosphate dehydrogenase (HTHRPDH), EC 1.1.1.262
   NAD_c + 4 Phosphonooxy threonine c <-> 2 Amino 3 oxo 4 phosphonooxybutyrate c + H plus c + NADH_c  (cytosol)
   Genes: GenBank_4__hydroxythreonine__4__phosphate_dehydrogenase_Clo1313_1289

Vitamins and Cofactor Biosynthesis
1. Adenosylcobinamide-phosphate synthase (ADCPS1), EC 6.3.1.10
   Adenosylcobyric acid c + 1 Aminopropan 2 ol c + ATP_c -> Adenosyl cobinamide c + ADP_c + H plus c + Phosphate_c  (cytosol)
   Genes: GenBank_cobalamin_biosynthesis_protein_CobD_Clo1313_0701
2. Adenosylcobinamide-phosphate synthase (ADCPS2), EC 6.3.1.10
   Adenosylcobyric acid c + R 1 Aminopropan 2 yl phosphate c + ATP_c + 2 H plus c -> Adenosyl cobinamide phosphate c + ADP_c + Phosphate_c  (cytosol)
   Genes: GenBank_cobalamin_biosynthesis_protein_CobD_Clo1313_0701

Vitamin B12 metabolism
1. adenosylcobinamide kinase (ADOCBIK2), EC 2.7.1.156
   Adenosyl cobinamide c + GTP_c + 2 H plus c -> Adenosyl cobinamide phosphate c + GDP_c  (cytosol)
   Genes: GenBank_Adenosylcobinamide__phosphate_guanylyltransferase_Clo1313_0702

Phenylpropanoid biosynthesis
1. S-adenosyl-L-methionine:caffeoyl-CoA 3-O-methyltransferase (SALMCCOAMT), EC 2.1.1.104
   5 Hydroxyferuloyl CoA c + S Adenosyl L methionine c <-> S Adenosyl homocysteine c + H plus c + Sinapoyl CoA c  (cytosol)
   Genes: GenBank_O__methyltransferase_family_3_Clo1313_1206

Tropane, piperidine and pyridine alkaloid biosynthesis
1. Ecgonine methyl esterase (EGMEST), EC 3.1.1.-
   Methyl ecgonine c + H2O_c -> Ecgonine_c + Methanol_c  (cytosol)
   Genes: GenBank_esterase/lipase_Clo1313_1073
2. Pseudoecgonyl-CoA synthase (PECGONCOAT), EC 6.2.1.-
   ATP_c + CoA_c + Pseudoecgonine_c -> AMP_c + cpd09201_c + PPi_c  (cytosol)
   Genes: GenBank_AMP__dependent_synthetase_and_ligase_Clo1313_2099 or GenBank_AMP__dependent_synthetase_and_ligase_Clo1313_1994 or GenBank_AMP__dependent_synthetase_and_ligase_Clo1313_0677 or GenBank_amino_acid_adenylation_domain_protein_Clo1313_2577

Bisphenol degradation
1. 1,2-bis(4-hydroxyphenyl)-2-proponol reductase (BHPR), EC 4.2.1.-
   1,2-Bis(4-hydroxyphenyl)-2-propanol <-> 4,4'-Dihydroxy-alpha-methylstilbene + H2O_c  (cytosol)
   Genes: GenBank_polysaccharide_biosynthesis_protein_CapD_Clo1313_2997 or GenBank_polysaccharide_biosynthesis_protein_CapD_Clo1313_0239 or GenBank_polysaccharide_biosynthesis_protein_CapD_Clo1313_2905
2. 4-hydroxyphenyl-4-hydroxybenzoate hydrolase (HPHBHL), EC 3.1.1.-
   4hp4hob + H2O_c <-> 4 Hydroxybenzoate c + H plus c + Quinol_c  (cytosol)
   Genes: GenBank_esterase/lipase_Clo1313_1073

Caprolactam degradation
1. Adipate-CoA ligase (ADPCOAL), EC 6.2.1.-
   ATP_c + CoA_c + Adipate + H plus c -> AMP_c + Adipyl-CoA + PPi_c  (cytosol)
   Genes: GenBank_AMP__dependent_synthetase_and_ligase_Clo1313_2099 or GenBank_AMP__dependent_synthetase_and_ligase_Clo1313_1994 or GenBank_AMP__dependent_synthetase_and_ligase_Clo1313_0677 or GenBank_amino_acid_adenylation_domain_protein_Clo1313_2577

Cofactor biosynthesis: Thiamine (B1)
1. ThiS adenylyltransferase sulfur carrier protein (THISAT), EC 2.7.7.73
   cyso-sulfur-carrier-protiens (Thi-S) + ATP_c + H plus c -> cpd22312_c + PPi_c  (cytosol)
   Genes: GenBank_UBA/THIF__type_NAD/FAD_binding_protein_Clo1313_0122 or GenBank_thiamine_biosynthesis_protein_ThiF_Clo1313_1629
2. Cysteine desulfurase (CYSDES), EC 2.8.1.7
   -Cys- + L Cysteine c -> L Alanine c + 3-disulfanylalanine residue  (cytosol)
   Genes: GenBank_Cysteine_desulfurase_Clo1313_1150 or GenBank_cysteine_desulfurase_NifS_Clo1313_1503

thiazole biosynthesis II (aerobic bacteria)
1. thiazole synthase (rxn27289), EC 2.8.1.10
   1 deoxy D xylulose5 phosphate c + 2-ininoacetate + C-terminal Gly-NH-CH(2)-C(O)SH residue <-> 2 H2O_c + H plus c + cyso-sulfur-carrier-protiens (Thi-S) + (2R,5Z)-4-methyl-5-[2-(phosphonatooxy)ethylidene]-2,5-dihydro-1,3-thiazole-2-carboxylate  (cytosol)
   Genes: GenBank_thiazole_biosynthesis_family_protein_Clo1313_1631

molybdenum cofactor biosynthesis
1. [unnamed] (rxn44628), EC 2.7.7.80
   ATP_c + H plus c + cyso-sulfur-carrier-protiens (Thi-S) <-> PPi_c + Carboxyadenylated-MPT-synthases  (cytosol)
   Genes: GenBank_UBA/THIF__type_NAD/FAD_binding_protein_Clo1313_0122

Lipopolysaccharide Biosynthesis / Recycling
1. UDP-glucuronate C-4'' decarboxylase (UDPGDC), EC 1.1.1.305
   NAD_c + UDPglucuronate_c -> CO2_c + NADH_c + UDP 4 keto pyranose c  (cytosol)
2. UDP-4''-ketopentose:UDP-4-amino-4-deoxy-L-arabinose aminotransferase (UDPKAAT), EC 2.6.1.87
   L Glutamate c + UDP 4 keto pyranose c -> 2 Oxoglutarate c + uridine 5 diphospho c  (cytosol)
   Genes: GenBank_UDP__4__keto__6__deoxy__N__acetylglucosamine_4__aminotransferase_Clo1313_2894

Fatty acid synthesis
1. very-long-chain 3-oxoacyl-CoA reductase (RE0581R), EC 1.1.1.330, 1.1.1.211, 1.1.1.-
   3 Oxostearoyl CoA c + H plus c + NADPH_c -> 3 Hydroxystearoyl CoA c + NADP_c  (cytosol)
   Genes: GenBank_3__oxoacyl__acyl__carrier__protein_reductase_Clo1313_1283 or GenBank_short__chain_dehydrogenase/reductase_SDR_Clo1313_2272

Geraniol degradation
1. 3-hydroxy-5-methylhex-4-enoyl-CoA hydro-lyase (MHECOAHL), EC 4.2.1.17
   (2E)-5-Methylhexa-2,4-dienoyl-CoA + H2O_c <-> 3-Hydroxy-5-methylhex-4-enoyl-CoA  (cytosol)
   Genes: GenBank_Enoyl__CoA_hydratase/isomerase_Clo1313_2312

ribose phosphorylation
1. D-ribose pyranase (RPYS), EC 5.4.9.62
   Ribose_c <-> beta-D-Ribofuranose  (cytosol)
   Genes: GenBank_RbsD_or_FucU_transport_Clo1313_1826

Methanogenesis
1. methanol:coenzyme M methyltransferase (MCMMT), EC 2.1.1.90, 2.1.1.-
   CoM_c + Methanol_c <-> H2O_c + Methyl CoM c  (cytosol)
   Genes: GenBank_methyltransferase_MtaA/CmuA_family_Clo1313_0374
2. trimethylamine:coenzyme M methyltransferase (TMAMT), EC 2.1.1.-
   CoM_c + CH33N_c <-> CH32NH_c + Methyl CoM c  (cytosol)
   Genes: GenBank_methyltransferase_MtaA/CmuA_family_Clo1313_0374 or GenBank_methyltransferase_MtaA/CmuA_family_Clo1313_0373 or GenBank_cobalamin_B12__binding_domain_protein_Clo1313_0372

Methane metabolism
1. 5,10-methylenetetrahydromethanopterin:glycine hydroxymethyltransferase (GLYHMT), EC 2.1.2.1
   H4MPT_c + L Serine c <-> Glycine_c + H2O_c + 5 10 Methylenetetrahydromethanopterin c  (cytosol)
   Genes: GenBank_Glycine_hydroxymethyltransferase_Clo1313_1155

Hydrogen production
1. Bidirectional [NiFe] Hydrogenase (Fe-H2) (H2ASE_syn), EC 1.12.1.3
   H plus c + NADPH_c -> hydrogen gas + NADP_c  (cytosol)
   Genes: GenBank_biotin_and_thiamin_synthesis_associated_Clo1313_1571 or GenBank_small_GTP__binding_protein_Clo1313_2190 or GenBank_Radical_SAM_domain_protein_Clo1313_2531 or GenBank_hydrogenase,_Fe__only_Clo1313_0554 or GenBank_NADH_dehydrogenase_quinone_Clo1313_1882 or GenBank_ferredoxin_Clo1313_1883 or GenBank_hydrogenase,_Fe__only_Clo1313_1881 or GenBank_NADH__quinone_oxidoreductase,_E_subunit_Clo1313_1885

iron reduction and absorption
1. Fe2+:NAD+ oxidoreductase; (FE2OR), EC 1.16.1.7
   2 Iron (Fe3+) + NADH_c -> 2 Fe2 plus c + H plus c + NAD_c  (cytosol)

Aromatic Compounds Degradation, Phenylacetyl CoA Catabolom
1. Phenylpyruvate decarboxylase (PPYRDC), EC 4.1.1.43, 4.1.1.-
   H plus c + Phenylpyruvate_c -> CO2_c + alpha Tolualdehyde c  (cytosol)

Starch and sucrose metabolism
1. UDP-glucose + D-Glucose 6-phosphate => UDP + Trehalose 6-phosphate (UG6PGT), EC 2.4.1.15
   D glucose 6 phosphate c + UDP glucose c -> Trehalose 6 phosphate c + UDP_c + H plus c  (cytosol)
2. Acetylornithine transaminase (UDPGP), EC 3.6.1.45, 3.6.1.8, 3.6.1.9
   UDP glucose c + H2O_c -> UMP_c + Glucose 1 phosphate c + 2 H plus c  (cytosol)
   Genes: GenBank_MazG_family_protein_Clo1313_0245

Biosynthesis of unsaturated fatty acids
1. 3-oxoacyl-CoA synthase (18:0) (3OACOAS), EC 2.3.1.-, 2.3.1.199
   H plus c + Malonyl CoA c + Palmitoyl CoA c -> 3 Oxostearoyl CoA c + CO2_c + CoA_c  (cytosol)

Teichoic acid biosynthesis
1. Glycerol-3-phosphate cytidylyltransferase (G3PCT), EC 2.7.7.39
   CTP_c + H plus c + Glycerol 3 phosphate c -> CDPglycerol_c + PPi_c  (cytosol)

Biomass and maintenance functions
1. ATP maintenance requirement (ATPM), EC 3.6.3.1, 3.6.1.3, 3.6.1.5, 3.6.1.8, 3.6.3.10, 3.6.3.11, 3.6.3.12, 3.6.3.14, 3.6.1.15, 3.6.3.16, 3.6.3.17, 3.6.3.18, 3.6.3.19, 3.6.3.2, 3.6.3.20, 3.6.3.21, 3.6.3.22, 3.6.3.23, 3.6.3.24, 3.6.3.25, 3.6.3.26, 3.6.3.27, 3.6.3.28, 3.6.3.29, 3.6.3.3, 3.6.3.30, 3.6.3.31, 3.6.3.32, 3.6.3.33, 3.6.3.34, 3.6.3.35, 3.6.3.36, 3.6.3.37, 3.6.3.38, 3.6.3.39, 3.6.3.4, 3.6.3.40, 3.6.3.41, 3.6.3.42, 3.6.3.43, 3.6.3.44, 3.6.3.45, 3.6.3.46, 3.6.3.47, 3.6.3.48, 3.6.3.49, 3.6.3.5, 3.6.3.50, 3.6.3.51, 3.6.3.52, 3.6.3.53, 3.6.3.54, 3.6.3.6, 3.6.3.7, 3.6.3.8, 3.6.3.9, 3.6.4.1, 3.6.4.10, 3.6.4.11, 3.6.4.12, 3.6.4.13, 3.6.4.2, 3.6.4.3, 3.6.4.4, 3.6.4.5, 3.6.4.6, 3.6.4.7, 3.6.4.8, 3.6.4.9, 3.6.1.-
   ATP_c + H2O_c -> ADP_c + H plus c + Phosphate_c  (cytosol)
   Genes: GenBank_NUDIX_hydrolase_Clo1313_1549 or GenBank_ribosome_small_subunit__dependent_GTPase_A_Clo1313_1662 or GenBank_maf_protein_Clo1313_2144 or GenBank_ribosome_small_subunit__dependent_GTPase_A_Clo1313_2278

sedoheptulose bisphosphate bypass
1. Phosphofructokinase (s7p) (PFK3_ppi)
   PPi_c + Sedoheptulose7 phosphate c -> H plus c + Phosphate_c + Sedoheptulose 1 7 bisphosphate c  (cytosol)
   Genes: GenBank_phosphofructokinase_Clo1313_1876

Alternate Carbon and Nitrogen source, D Amino acids Metabolism
1. methionine racemase (DLMETR), EC 5.1.1.2
   D Methionine c <-> L Methionine c  (cytosol)

Redox Metabolism
1. Aldehyde dehydrogenase formaldehyde NAD (ALDD1), EC 1.2.1.46
   formaldehyde + NAD_c + H2O_c -> Formate_c + NADH_c + 2 H plus c  (cytosol)

Cofactor biosynthesis: Biotin biosynthesis
1. biotin synthase (BTS6), EC 2.8.1.6
   Dethiobiotin_c + L Cysteine c + S Adenosyl L methionine c -> L Alanine c + L Methionine c + biotin + 5 Deoxyadenosine c + H plus c  (cytosol)
   Genes: GenBank_biotin_synthase_Clo1313_2212 or GenBank_Radical_SAM_domain_protein_Clo1313_2531

beta-alanine biosynthesis II
1. Propanoate:CoA ligase (AMP-forming) (R00925), EC 6.2.1.1, 6.2.1.17
   ATP_c + Propionate_c + CoA_c -> AMP_c + PPi_c + Propionyl CoA c  (cytosol)
   Genes: GenBank_AMP__dependent_synthetase_and_ligase_Clo1313_1686

(aminomethyl)phosphonate degradation
1. Inorganic diphosphatase (sodium translocating) (PPAna), EC 3.6.1.1
   H plus c [cytosol] + Na plus e [extracellular space] + 2 Phosphate_c [cytosol] -> H2O_c [cytosol] + Na plus c [cytosol] + PPi_c [cytosol]
   Genes: GenBank_Inorganic_diphosphatase_Clo1313_0823

Transport of unknown mechanism
1. inorganic phosphate transporter (PIt)
   H plus e [extracellular space] + Phosphate_e [extracellular space] -> H plus c [cytosol] + Phosphate_c [cytosol]
   Genes: GenBank_phosphate_transporter_Clo1313_0551